HS (PaulineGHG/aucomana): aerobic respiration II (cytochrome c) (yeast)
Organism: an organism or community that the file does not name
3 reactions and 25 genes.

1. CYTOCHROME-C-OXIDASE-RXN
   4 a reduced c-type cytochrome [extracellular] + 8 H+ [cytosol] + dioxygen [cytosol] → 4 H+ [extracellular] + 2 H2O [cytosol] + 4 an oxidized c-type cytochrome [extracellular]
   Genes: (CP000802_1_1370) or (CP000802_1_4559) or (CP000802_1_2533)

2. NADH-quinone oxidoreductase
   a ubiquinone + NADH + H+ → an ubiquinol + NAD+  (cytosol)
   Genes: (CP000802_1_2426) or (CP000802_1_2421) or (CP000802_1_2424) or (CP000802_1_2414) or (CP000802_1_2423) or (CP000802_1_2420) or (CP000802_1_2415) or (CP000802_1_2417) or (CP000802_1_2422) or (CP000802_1_2419) or (CP000802_1_2418) or (CP000802_1_2425) or (CP000802_1_2416)

3. succinate dehydrogenase
   a ubiquinone + succinate → an ubiquinol + fumarate  (cytosol)
   Genes: (CP000802_1_0769) or (CP000802_1_4397) or (CP000802_1_0767) or (CP000802_1_0770) or (CP000802_1_4396) or (CP000802_1_0116) or (CP000802_1_4394) or (CP000802_1_0768) or (CP000802_1_4395)